# Carbon metabolism - Borreliella burgdorferi CA382
KEGG pathway bbur01200
Organism: Borreliella burgdorferi CA382 (Prokaryotes > Bacteria > Spirochaetota > Borreliella)
The steps and any description are KEGG's general ones. This genome's genes are matched to them by orthology.
Class: Pathway map

Glycolysis, core module involving three-carbon compounds (module M00002, complete in this genome):
1) Glycerone phosphate <=> D-Glyceraldehyde 3-phosphate. D-Glyceraldehyde 3-phosphate <=> Glycerone phosphate (R01015, EC 5.3.1.1). Catalysed by triosephosphate isomerase (TIM): tpiA (L144_00275).
2) D-Glyceraldehyde 3-phosphate <=> 3-Phospho-D-glyceroyl phosphate. D-Glyceraldehyde 3-phosphate + Orthophosphate + NAD+ <=> 3-Phospho-D-glyceroyl phosphate + NADH + H+ (R01061, EC 1.2.1.12). Catalysed by glyceraldehyde 3-phosphate dehydrogenase (phosphorylating): L144_00285.
3) 3-Phospho-D-glyceroyl phosphate <=> 3-Phospho-D-glycerate. ATP + 3-Phospho-D-glycerate <=> ADP + 3-Phospho-D-glyceroyl phosphate (R01512, EC 2.7.2.3). Catalysed by phosphoglycerate kinase: pgk (L144_00280).
4) 3-Phospho-D-glycerate <=> 2-Phospho-D-glycerate. 2-Phospho-D-glycerate <=> 3-Phospho-D-glycerate (R01518, EC 5.4.2.11). Catalysed by 2,3-bisphosphoglycerate-dependent phosphoglycerate mutase: gpmA (L144_03230).
5) 2-Phospho-D-glycerate <=> Phosphoenolpyruvate. 2-Phospho-D-glycerate <=> Phosphoenolpyruvate + H2O (R00658, EC 4.2.1.11). Catalysed by enolase 1/2/3: eno (L144_01655).
6) Phosphoenolpyruvate => Pyruvate. ATP + Pyruvate <=> ADP + Phosphoenolpyruvate (R00200, EC 2.7.1.40). Catalysed by pyruvate kinase: L144_01710.

Pentose phosphate pathway, oxidative phase, glucose-6P => ribulose-5P (module M00006, complete in this genome):
1) beta-D-Glucose 6-phosphate => D-Glucono-1,5-lactone 6-phosphate. beta-D-Glucose 6-phosphate + NADP+ <=> D-Glucono-1,5-lactone 6-phosphate + NADPH + H+ (R02736, EC 1.1.1.363, 1.1.1.49). Catalysed by glucose-6-phosphate 1-dehydrogenase: L144_03120. Alternatively: beta-D-Glucose 6-phosphate + NAD+ <=> D-Glucono-1,5-lactone 6-phosphate + NADH + H+ (R10907, EC 1.1.1.363). Catalysed by glucose-6-phosphate 1-dehydrogenase: L144_03120.
2) D-Glucono-1,5-lactone 6-phosphate => 6-Phospho-D-gluconate. D-Glucono-1,5-lactone 6-phosphate + H2O <=> 6-Phospho-D-gluconate (R02035, EC 3.1.1.31). Catalysed by 6-phosphogluconolactonase: L144_01090.
3) 6-Phospho-D-gluconate => D-Ribulose 5-phosphate. 6-Phospho-D-gluconate + NADP+ <=> D-Ribulose 5-phosphate + CO2 + NADPH + H+ (R01528, EC 1.1.1.44). Catalysed by 6-phosphogluconate dehydrogenase: L144_02745. Alternatively: 6-Phospho-D-gluconate + NAD+ <=> D-Ribulose 5-phosphate + CO2 + NADH + H+ (R10221, EC 1.1.1.343). Catalysed by 6-phosphogluconate dehydrogenase: L144_02745.

Phosphate acetyltransferase-acetate kinase pathway, acetyl-CoA => acetate (module M00579, complete in this genome):
1) Acetyl-CoA <=> Acetyl phosphate. Acetyl-CoA + Orthophosphate <=> CoA + Acetyl phosphate (R00230, EC 2.3.1.8). Catalysed by phosphate acetyltransferase: L144_02885.
2) Acetyl phosphate <=> Acetate. ATP + Acetate <=> ADP + Acetyl phosphate (R00315, EC 2.7.2.1). Catalysed by acetate kinase: L144_03045.

Glycolysis (Embden-Meyerhof pathway), glucose => pyruvate (module M00001, partly present):
1) alpha-D-Glucose => alpha-D-Glucose 6-phosphate. Reaction R01786 or R02189 or R09085. No gene is listed for this step.
2) alpha-D-Glucose 6-phosphate <=> D-Fructose 6-phosphate (R13199, EC 5.3.1.9). Catalysed by glucose-6-phosphate isomerase: pgi (L144_03595).
3) D-Fructose 6-phosphate => D-Fructose 1,6-bisphosphate. ATP + D-Fructose 6-phosphate <=> ADP + D-Fructose 1,6-bisphosphate (R00756, EC 2.7.1.11). Catalysed by 6-phosphofructokinase 1: L144_03575.
4) D-Fructose 1,6-bisphosphate <=> Glycerone phosphate + D-Glyceraldehyde 3-phosphate (R01068, EC 4.1.2.13). Catalysed by fructose-bisphosphate aldolase, class II: L144_02170.
5) Glycerone phosphate <=> D-Glyceraldehyde 3-phosphate. Reaction R01015 (tpiA), as in step 1 of module M00002.
6) D-Glyceraldehyde 3-phosphate <=> 3-Phospho-D-glyceroyl phosphate. Reaction R01061 (L144_00285), as in step 2 of module M00002.
7) 3-Phospho-D-glyceroyl phosphate <=> 3-Phospho-D-glycerate. Reaction R01512 (pgk), as in step 3 of module M00002.
8) 3-Phospho-D-glycerate <=> 2-Phospho-D-glycerate. Reaction R01518 (gpmA), as in step 4 of module M00002.
9) 2-Phospho-D-glycerate <=> Phosphoenolpyruvate. Reaction R00658 (eno), as in step 5 of module M00002.
10) Phosphoenolpyruvate => Pyruvate. Reaction R00200 (L144_01710), as in step 6 of module M00002.

Further reactions:
- Acetoacetyl-CoA <=> Acetyl-CoA. 2 Acetyl-CoA <=> CoA + Acetoacetyl-CoA (R00238, EC 2.3.1.9). Catalysed by acetyl-CoA C-acetyltransferase: L144_00545.
- D-Erythrose 4-phosphate + Glycerone phosphate => Sedoheptulose 1,7-bisphosphate. Sedoheptulose 1,7-bisphosphate <=> Glycerone phosphate + D-Erythrose 4-phosphate (R01829, EC 4.1.2.13). Catalysed by fructose-bisphosphate aldolase, class II: L144_02170.
- D-Ribose 5-phosphate <=> D-Ribulose 5-phosphate (R01056, EC 5.3.1.6). Catalysed by ribose 5-phosphate isomerase A: L144_03225.
- Glycine => L-Serine. 5,10-Methylenetetrahydrofolate + Glycine + H2O <=> Tetrahydrofolate + L-Serine (R00945, EC 2.1.2.1). Catalysed by glycine hydroxymethyltransferase: glyA (L144_02945).
- 10-Formyltetrahydrofolate => 5,10-Methenyltetrahydrofolate. 5,10-Methenyltetrahydrofolate + H2O <=> 10-Formyltetrahydrofolate + H+ (R01655, EC 3.5.4.9). Catalysed by methylenetetrahydrofolate dehydrogenase (NADP+) / methenyltetrahydrofolate cyclohydrolase: L144_00140.
- 5,10-Methenyltetrahydrofolate => 5,10-Methylenetetrahydrofolate. 5,10-Methylenetetrahydrofolate + NADP+ <=> 5,10-Methenyltetrahydrofolate + NADPH (R01220, EC 1.5.1.5). Catalysed by methylenetetrahydrofolate dehydrogenase (NADP+) / methenyltetrahydrofolate cyclohydrolase: L144_00140.
- D-Ribose 5-phosphate <=> 5-Phospho-alpha-D-ribose 1-diphosphate. ATP + D-Ribose 5-phosphate <=> AMP + 5-Phospho-alpha-D-ribose 1-diphosphate (R01049, EC 2.7.6.1). Catalysed by ribose-phosphate pyrophosphokinase: L144_02660.
- alpha-D-Glucose 6-phosphate <=> beta-D-Fructose 6-phosphate (R02740, EC 5.3.1.9). Catalysed by glucose-6-phosphate isomerase: pgi.

Modules complete in this genome:
- Glycolysis, core module involving three-carbon compounds (M00002)
- PRPP biosynthesis, ribose-5P => PRPP (M00005)
- Pentose phosphate pathway, oxidative phase, glucose-6P => ribulose-5P (M00006)
- Phosphate acetyltransferase-acetate kinase pathway, acetyl-CoA => acetate (M00579)
